One subsystem of 40091.23 (emmamglass/Bacterial_Pathogens_GENRE_Database), a genome-scale metabolic model of Helcococcus kunzii: 6 reactions and 11 genes.
The model file names no subsystems; reactions are grouped by the subsystem or pathway that their identifiers have in BiGG, VMH, KEGG or MetaCyc, so a group may be only a fragment of its pathway.
Gene identifiers with a prefix, such as mbf:BHV42_08610, appear to be sequence matches in KEGG and can belong to other species.

reaction | equation | compartment | EC | gene rule | PMID
Pyruvate Formate Lyase | CoA + Pyruvate <=> Acetyl-CoA + Formate | cytosol | 2.3.1.54 | mbf:BHV42_08610 or lbw:C3V36_02475 | -
Glyoxalase Ii | (R)-S-Lactoylglutathione + H2O <=> GSH + D-Lactate + H+ | cytosol | 3.1.2.6 | phx:KGNDJEFE_00345 or mear:Mpt1_c01510 or awo:Awo_c21770 or haxi:HAALTHF_35130n | -
(R)-S-Lactoylglutathione methylglyoxal-lyase (isomerizing) | (R)-S-Lactoylglutathione <=> 2-Oxopropanal + GSH | cytosol | 4.4.1.5 | cohn:KCTCHS21_57290 | -
NTP:pyruvate O2-phosphotransferase | NTP + Pyruvate <=> NDP + Phosphoenolpyruvate + H+ | cytosol | 2.7.1.40 | shv:AAT16_11035 or cazo:G3A45_05955 | -
Ppdk | ATP + Phosphate + Pyruvate => PPi + AMP + Phosphoenolpyruvate + 2 H+ | cytosol | 2.7.9.1 | ccb:Clocel_1454 | -
Acylphosphatase | H2O + Acetylphosphate => Phosphate + Acetate + H+ | cytosol | 3.6.1.7 | oen:DSM07_06335 | -

Subsystem: Pyruvate metabolism